Hyphomicrobium-nitrativorans (paromita98/RECONSTRUCTION-OF-GENOME-SCALE-METABOLIC-MODEL): PWY-8443
Organism: Hyphomicrobium nitrativorans
3 reactions and 1 gene.

1. L-serine ammonia-lyase, EC 4.3.1.17, 4.2.1.13
   L-Serine => Pyruvate + NH3  (cytosol)

2. alanine racemase, EC 5.1.1.10, 5.1.1.1
   L-Alanine <=> D-Alanine  (cytosol)
   Genes: NC_022997_1_2363851_2364846

3. L-threonine ammonia-lyase (2-oxobutanoate-forming), EC 4.3.1.19, 4.2.1.16
   L-Threonine => NH3 + 2-Oxobutyrate  (cytosol)